Lactobacillus salivarius strain NCIMB8818 (Tjmoutinho/Lactobacillus): Naphthalene degradation
Organism: Ligilactobacillus salivarius
7 reactions and 5 genes.
The model file names no subsystems; reactions are grouped by the subsystem or pathway that their identifiers have in BiGG, VMH, KEGG or MetaCyc, so a group may be only a fragment of its pathway.

1. rxn04723 (rxn04723_c), EC 1.2.1.-
   H2O + NAD + 3-Methylsalicylaldehyde <-> NADH + 2 H+ + 3-Methylsalicylate  (cytosol)
   Genes: 1624__SBML_DOT.SBML_DOT__peg_._1177

2. (2-naphthyl)methanol:NAD+ oxidoreductase (rxn04736_c), EC 1.1.1.1
   NAD + (2-Naphthyl)methanol <-> NADH + H+ + 2-Naphthaldehyde  (cytosol)
   Genes: 1624__SBML_DOT.SBML_DOT__peg_._1056 or 1624__SBML_DOT.SBML_DOT__peg_._482 or 1624__SBML_DOT.SBML_DOT__peg_._717 or 1624__SBML_DOT.SBML_DOT__peg_._937

3. rxn04737 (rxn04737_c), EC 1.2.1.-
   H2O + NAD + 2-Naphthaldehyde <-> NADH + 2 H+ + 2-Naphthoic acid  (cytosol)
   Genes: 1624__SBML_DOT.SBML_DOT__peg_._1177

4. salicylaldehyde:NAD+ oxidoreductase (rxn02107_c), EC 1.2.1.-, 1.2.1.65
   H2O + NAD + Salicylaldehyde <-> NADH + 2 H+ + SALC  (cytosol)
   Genes: 1624__SBML_DOT.SBML_DOT__peg_._1177

5. 1-hydroxymethylnaphthalene:NAD+ oxidoreductase (rxn04726_c), EC 1.1.1.1
   NAD + 1-Naphthalenemethanol <-> NADH + H+ + 1-Naphthaldehyde  (cytosol)
   Genes: 1624__SBML_DOT.SBML_DOT__peg_._1056 or 1624__SBML_DOT.SBML_DOT__peg_._482 or 1624__SBML_DOT.SBML_DOT__peg_._717 or 1624__SBML_DOT.SBML_DOT__peg_._937

6. rxn04727 (rxn04727_c), EC 1.2.1.-
   H2O + NAD + 1-Naphthaldehyde <-> NADH + 2 H+ + 1-Naphthoic acid  (cytosol)
   Genes: 1624__SBML_DOT.SBML_DOT__peg_._1177

7. rxn04744 (rxn04744_c), EC 1.2.1.-
   H2O + NAD + 4-Hydroxymethylsalicylaldehyde <-> NADH + 2 H+ + 4-Hydroxymethylsalicylate  (cytosol)
   Genes: 1624__SBML_DOT.SBML_DOT__peg_._1177

Genes: 1624__SBML_DOT.SBML_DOT__peg_._1177, 1624__SBML_DOT.SBML_DOT__peg_._1056, 1624__SBML_DOT.SBML_DOT__peg_._482, 1624__SBML_DOT.SBML_DOT__peg_._717, 1624__SBML_DOT.SBML_DOT__peg_._937